# Cardiolipin Biosynthesis CL(18:2(9Z,12Z)/20:3(11Z,14Z,17Z)/20:2(11Z,14Z)/14:0) (PW249884)

Organism: Homo sapiens
Category: Metabolic

## Reactions among these elements
1. Dihydroxyacetone phosphate + NADH => Glycerol 3-phosphate + NAD; catalyst: Glycerol-3-phosphate dehydrogenase [NAD(+)], cytoplasmic (GPD1)
2. Linoleoyl-CoA + Glycerol 3-phosphate => Coenzyme A + LysoPA(18:2(9Z,12Z)/0:0); catalyst: Glycerol-3-phosphate acyltransferase (GPAM), glycerol-3-phosphate acyltransferase

## Proteins
Glycerol-3-phosphate dehydrogenase [NAD(+)], cytoplasmic (GPD1, P21695); 1-Acyl-sn-glycerol-3-phosphate acyltransferase epsilon (AGPAT5, Q9NUQ2); Phosphatidate cytidylyltransferase 2 (CDS2, O95674); CDP-diacylglycerol--glycerol-3-phosphate 3-phosphatidyltransferase, mitochondrial (PGS1, Q32NB8); Phosphatidylglycerophosphatase and protein-tyrosine phosphatase 1 (PTPMT1, Q8WUK0); Cardiolipin synthase (CRLS1, Q9UJA2); Glycerol-3-phosphate acyltransferase

## Genes in the diagram
GPAM

## Metabolites
Coenzyme A; Cytidine monophosphate; Cytidine triphosphate; Dihydroxyacetone phosphate; Eicosatrienoyl-CoA; Glycerol 3-phosphate; Hydrogen Ion; Linoleoyl-CoA; LysoPA(18:2(9Z,12Z)/0:0); NAD; NADH; PG(16:0/16:0); Phosphate; Pyrophosphate; Water

## Description
Cardiolipin (CL) is an important component of the inner mitochondrial membrane where it constitutes about 20% of the total lipid composition. It is essential for the optimal function of numerous enzymes that are involved in mitochondrial energy metabolism (Wikipedia). Cardiolipin biosynthesis occurs mainly in the mitochondria, but there also exists an alternative synthesis route for CDP-diacylglycerol that takes place in the endoplasmic reticulum. This second route may supplement this pathway. All membrane-localized enzymes are coloured dark green in the image. First, dihydroxyacetone phosphate (or glycerone phosphate) from glycolysis is used by the cytosolic enzyme glycerol-3-phosphate dehydrogenase [NAD(+)] to synthesize sn-glycerol 3-phosphate. Second, the mitochondrial outer membrane enzyme glycerol-3-phosphate acyltransferase esterifies an acyl-group to the sn-1 position of sn-glycerol 3-phosphate to form 1-acyl-sn-glycerol 3-phosphate (lysophosphatidic acid or LPA). Third, the enzyme 1-acyl-sn-glycerol-3-phosphate acyltransferase converts LPA into phosphatidic acid (PA or 1,2-diacyl-sn-glycerol 3-phosphate) by esterifying an acyl-group to the sn-2 position of the glycerol backbone. PA is then transferred to the inner mitochondrial membrane to continue cardiolipin synthesis. Fourth, magnesium-dependent phosphatidate cytidylyltransferase catalyzes the conversion of PA into CDP-diacylglycerol. Fifth, CDP-diacylglycerol--glycerol-3-phosphate 3-phosphatidyltransferase synthesizes phosphatidylglycerophosphate (PGP). Sixth, phosphatidylglycerophosphatase and protein-tyrosine phosphatase dephosphorylates PGP to form phosphatidylglycerol (PG). Last, cardiolipin synthase catalyzes the synthesis of cardiolipin by transferring a phosphatidyl group from a second CDP-diacylglycerol to PG. It requires a divalent metal cation cofactor.

## References
PMID 16678169, PMID 21173190, PMID 22409430, PMID 18238778